Pathway: Biosynthesis of secondary metabolites - Franconibacter pulveris (part 3 of 3)
KEGG pathway fpul01110
Organism: Franconibacter pulveris (Prokaryotes > Bacteria > Enterobacteria > Franconibacter)
The steps and any description are KEGG's general ones. This genome's genes are matched to them by orthology.

Further reactions:
* L-Glutamate 5-semialdehyde <=> L-Glutamyl 5-phosphate. L-Glutamate 5-semialdehyde + Orthophosphate + NADP+ <=> L-Glutamyl 5-phosphate + NADPH + H+ (R03313, EC 1.2.1.41). Catalysed by glutamate-5-semialdehyde dehydrogenase: proA (ACBV55_04225).
* N-Acetyl-L-glutamate 5-semialdehyde <=> N-Acetyl-L-glutamate 5-phosphate. N-Acetyl-L-glutamate 5-semialdehyde + Orthophosphate + NADP+ <=> N-Acetyl-L-glutamate 5-phosphate + NADPH + H+ (R03443, EC 1.2.1.38). Catalysed by N-acetyl-gamma-glutamyl-phosphate reductase: argC (ACBV55_00560).
* L-Ornithine <=> Putrescine. L-Ornithine <=> Putrescine + CO2 (R00670, EC 4.1.1.17). Catalysed by ornithine decarboxylase: ACBV55_19495.
* S-Adenosylmethioninamine + Putrescine <=> Spermidine. S-Adenosylmethioninamine + Putrescine <=> 5'-Methylthioadenosine + Spermidine (R01920, EC 2.5.1.16). Catalysed by spermidine synthase: speE (ACBV55_03605).
* sn-Glycerol 3-phosphate <=> Glycerone phosphate. sn-Glycerol 3-phosphate + NAD+ <=> Glycerone phosphate + NADH + H+ (R00842, EC 1.1.1.94). Catalysed by glycerol-3-phosphate dehydrogenase (NAD(P)+): gpsA (ACBV55_22100).
* sn-Glycerol 3-phosphate <=> Glycerone phosphate. sn-Glycerol 3-phosphate + NADP+ <=> Glycerone phosphate + NADPH + H+ (R00844, EC 1.1.1.94). Catalysed by glycerol-3-phosphate dehydrogenase (NAD(P)+): gpsA.
* sn-Glycerol 3-phosphate <=> Glycerone phosphate. sn-Glycerol 3-phosphate + FAD <=> Glycerone phosphate + FADH2 (R00848, EC 1.1.5.3). Catalysed by glycerol-3-phosphate dehydrogenase: glpD (ACBV55_21270).
* sn-Glycerol 3-phosphate <=> 1-Acyl-sn-glycerol 3-phosphate. sn-Glycerol 3-phosphate + Acyl-CoA <=> 1-Acyl-sn-glycerol 3-phosphate + CoA (R00851, EC 2.3.1.15). Catalysed by glycerol-3-phosphate O-acyltransferase: plsB (ACBV55_01450).
* sn-Glycerol 3-phosphate <=> 1-Acyl-sn-glycerol 3-phosphate. Acyl phosphate + sn-Glycerol 3-phosphate <=> 1-Acyl-sn-glycerol 3-phosphate + Orthophosphate (R12241, EC 2.3.1.275). Catalysed by acyl phosphate:glycerol-3-phosphate acyltransferase: plsY (ACBV55_19170).
* D-Ribulose 5-phosphate <=> D-Xylulose 5-phosphate (R01529, EC 5.1.3.1). Catalysed by ribulose-phosphate 3-epimerase: rpe (ACBV55_21085).
* 2-Polyprenyl-6-methoxyphenol <=> 2-Polyprenyl-6-methoxy-1,4-benzoquinone. 2-Polyprenyl-6-methoxyphenol + Oxygen <=> 2-Polyprenyl-6-methoxy-1,4-benzoquinone + H2O (R08773, EC 1.14.13.-). Catalysed by 2-octaprenyl-6-methoxyphenol hydroxylase: ubiH.
* 2-Polyprenyl-6-methoxy-1,4-benzoquinone <=> 2-Polyprenyl-3-methyl-6-methoxy-1,4-benzoquinone. 2-Polyprenyl-6-methoxy-1,4-benzoquinone + S-Adenosyl-L-methionine <=> 2-Polyprenyl-3-methyl-6-methoxy-1,4-benzoquinone + S-Adenosyl-L-homocysteine (R08774). Catalysed by demethylmenaquinone methyltransferase / 2-methoxy-6-polyprenyl-1,4-benzoquinol methylase: ubiE.
* 2-Polyprenyl-3-methyl-6-methoxy-1,4-benzoquinone <=> 2-Polyprenyl-3-methyl-5-hydroxy-6-methoxy-1,4-benzoquinone. 2-Polyprenyl-3-methyl-6-methoxy-1,4-benzoquinone + Reduced acceptor + Oxygen <=> 2-Polyprenyl-3-methyl-5-hydroxy-6-methoxy-1,4-benzoquinone + Acceptor + H2O (R08775, EC 1.14.13.-). Catalysed by 3-demethoxyubiquinol 3-hydroxylase: ubiF.
* D-Fructose 6-phosphate <=> D-Fructose 1,6-bisphosphate. ATP + D-Fructose 6-phosphate <=> ADP + D-Fructose 1,6-bisphosphate (R00756, EC 2.7.1.11). Catalysed by 6-phosphofructokinase 1: pfkA (ACBV55_22065); 6-phosphofructokinase 2: pfkB (ACBV55_13220).
* D-Fructose 1,6-bisphosphate <=> Glycerone phosphate + D-Glyceraldehyde 3-phosphate (R01068, EC 4.1.2.13). Catalysed by fructose-bisphosphate aldolase, class II: ACBV55_01640, fbaA (ACBV55_18920); fructose-bisphosphate aldolase, class I: fbaB (ACBV55_15295).
* D-Glyceraldehyde 3-phosphate <=> Glycerone phosphate (R01015, EC 5.3.1.1). Catalysed by triosephosphate isomerase (TIM): tpiA (ACBV55_22045).
* D-Glyceraldehyde 3-phosphate <=> 3-Phospho-D-glyceroyl phosphate. D-Glyceraldehyde 3-phosphate + Orthophosphate + NAD+ <=> 3-Phospho-D-glyceroyl phosphate + NADH + H+ (R01061, EC 1.2.1.12). Catalysed by glyceraldehyde 3-phosphate dehydrogenase (phosphorylating): gap (ACBV55_09165), gapA (ACBV55_13390).
* D-Glyceraldehyde 3-phosphate + D-Fructose 6-phosphate <=> D-Erythrose 4-phosphate + D-Xylulose 5-phosphate. D-Fructose 6-phosphate + D-Glyceraldehyde 3-phosphate <=> D-Erythrose 4-phosphate + D-Xylulose 5-phosphate (R01067, EC 2.2.1.1). Catalysed by transketolase: ACBV55_11105, ACBV55_11110, tkt (ACBV55_16885), tkt (ACBV55_18940).
* D-Glyceraldehyde 3-phosphate + Sedoheptulose 7-phosphate <=> D-Xylulose 5-phosphate + D-Ribose 5-phosphate. Sedoheptulose 7-phosphate + D-Glyceraldehyde 3-phosphate <=> D-Ribose 5-phosphate + D-Xylulose 5-phosphate (R01641, EC 2.2.1.1). Catalysed by transketolase: ACBV55_11105, ACBV55_11110, tkt.
* D-Ribose 5-phosphate <=> 5-Phospho-alpha-D-ribose 1-diphosphate. ATP + D-Ribose 5-phosphate <=> AMP + 5-Phospho-alpha-D-ribose 1-diphosphate (R01049, EC 2.7.6.1). Catalysed by ribose-phosphate pyrophosphokinase: prs (ACBV55_09530), prs (ACBV55_20955).
* D-Ribose 5-phosphate <=> D-Ribulose 5-phosphate (R01056, EC 5.3.1.6). Catalysed by ribose 5-phosphate isomerase A: rpiA (ACBV55_18895).
* D-Glyceraldehyde 3-phosphate + Sedoheptulose 7-phosphate <=> D-Erythrose 4-phosphate + D-Fructose 6-phosphate. Sedoheptulose 7-phosphate + D-Glyceraldehyde 3-phosphate <=> D-Erythrose 4-phosphate + D-Fructose 6-phosphate (R08575, EC 2.2.1.2). Catalysed by transaldolase: tal (ACBV55_03095), tal (ACBV55_16880).
* D-Fructose 6-phosphate <=> D-Fructose 1,6-bisphosphate. D-Fructose 1,6-bisphosphate + H2O <=> D-Fructose 6-phosphate + Orthophosphate (R00762, EC 3.1.3.11). Catalysed by fructose-1,6-bisphosphatase II: glpX (ACBV55_22025); fructose-1,6-bisphosphatase I: fbp (ACBV55_02275).
* 2-Oxoadipate <=> Glutaryl-CoA. 2-Oxoadipate + CoA + NAD+ <=> Glutaryl-CoA + CO2 + NADH + H+ (R01933, EC 1.2.1.-). Catalysed by dihydrolipoyl dehydrogenase: lpdA; 2-oxoglutarate dehydrogenase E2 component (dihydrolipoamide succinyltransferase): odhB.
* Indole <=> L-Tryptophan. L-Serine + Indole <=> L-Tryptophan + H2O (R00674, EC 4.2.1.20). Catalysed by tryptophan synthase alpha chain: trpA; tryptophan synthase beta chain: trpB.
* S-Adenosyl-L-methionine <=> S-Adenosylmethioninamine. S-Adenosyl-L-methionine + H+ <=> S-Adenosylmethioninamine + CO2 (R00178, EC 4.1.1.50). Catalysed by S-adenosylmethionine decarboxylase: speD (ACBV55_03600).
* Shikimate <=> 3-Dehydroshikimate. Shikimate + PQQ <=> 3-Dehydroshikimate + PQQH2 (R02415, EC 1.1.5.8). Catalysed by quinate dehydrogenase (quinone): ACBV55_10070.
* Urea <=> Urea-1-carboxylate. ATP + Urea + HCO3- <=> ADP + Orthophosphate + Urea-1-carboxylate (R00774, EC 6.3.4.6). Catalysed by urea/guanidine carboxylase: uca (ACBV55_11445), uca (ACBV55_21880).
* Urea-1-carboxylate <=> CO2. Urea-1-carboxylate + H2O <=> 2 CO2 + 2 Ammonia (R00005, EC 3.5.1.54). Catalysed by allophanate hydrolase: atzF (ACBV55_11450).
* L-Arginine <=> Agmatine. L-Arginine <=> Agmatine + CO2 (R00566, EC 4.1.1.19). Catalysed by arginine decarboxylase: speA (ACBV55_18955).
* Agmatine <=> Putrescine. Agmatine + H2O <=> Putrescine + Urea (R01157, EC 3.5.3.11). Catalysed by agmatinase: speB (ACBV55_18950).
* Prephenate <=> 3-(4-Hydroxyphenyl)pyruvate. Prephenate + NAD+ <=> 3-(4-Hydroxyphenyl)pyruvate + CO2 + NADH + H+ (R01728, EC 1.3.1.12). Catalysed by chorismate mutase / prephenate dehydrogenase: tyrA.
* Isocitrate <=> Oxalosuccinate. Isocitrate + NADP+ <=> Oxalosuccinate + NADPH + H+ (R01899, EC 1.1.1.42). Catalysed by isocitrate dehydrogenase: icd (ACBV55_08185).
* Oxalosuccinate <=> 2-Oxoglutarate. Oxalosuccinate <=> 2-Oxoglutarate + CO2 (R00268, EC 1.1.1.42). Catalysed by isocitrate dehydrogenase: icd.
* (S)-Malate <=> Oxaloacetate. (S)-Malate + Quinone <=> Oxaloacetate + Hydroquinone (R00361, EC 1.1.5.4). Catalysed by malate dehydrogenase (quinone): mqo (ACBV55_08985).
* (S)-Malate <=> Fumarate. (S)-Malate <=> Fumarate + H2O (R01082, EC 4.2.1.2). Catalysed by fumarate hydratase D: fumD (ACBV55_10300); fumarate hydratase, class I: fumA (ACBV55_12535); fumarate hydratase, class II: fumC (ACBV55_12530).
* D-Glucose 1-phosphate <=> alpha-D-Glucose 6-phosphate (R00959, EC 5.4.2.2). Catalysed by phosphoglucomutase: pgm (ACBV55_06210).
* alpha-D-Glucose 6-phosphate <=> beta-D-Glucose 6-phosphate (R02739, EC 5.1.3.15, 5.3.1.9). Catalysed by glucose-6-phosphate 1-epimerase: ACBV55_13395; glucose-6-phosphate isomerase: pgi (ACBV55_01365).
* beta-D-Glucose 6-phosphate <=> D-Glucono-1,5-lactone 6-phosphate. beta-D-Glucose 6-phosphate + NADP+ <=> D-Glucono-1,5-lactone 6-phosphate + NADPH + H+ (R02736, EC 1.1.1.363, 1.1.1.49). Catalysed by glucose-6-phosphate 1-dehydrogenase: zwf (ACBV55_08575).
* D-Glucono-1,5-lactone 6-phosphate <=> 6-Phospho-D-gluconate. D-Glucono-1,5-lactone 6-phosphate + H2O <=> 6-Phospho-D-gluconate (R02035, EC 3.1.1.31). Catalysed by 6-phosphogluconolactonase: pgl (ACBV55_06525).
* 6-Phospho-D-gluconate <=> D-Ribulose 5-phosphate. 6-Phospho-D-gluconate + NADP+ <=> D-Ribulose 5-phosphate + CO2 + NADPH + H+ (R01528, EC 1.1.1.44). Catalysed by 6-phosphogluconate dehydrogenase: gndA (ACBV55_15025).
* 6-Phospho-D-gluconate <=> D-Ribulose 5-phosphate. 6-Phospho-D-gluconate + NAD+ <=> D-Ribulose 5-phosphate + CO2 + NADH + H+ (R10221, EC 1.1.1.343). Catalysed by 6-phosphogluconate dehydrogenase: gndA.
* beta-D-Glucose 6-phosphate <=> D-Glucono-1,5-lactone 6-phosphate. beta-D-Glucose 6-phosphate + NAD+ <=> D-Glucono-1,5-lactone 6-phosphate + NADH + H+ (R10907, EC 1.1.1.363). Catalysed by glucose-6-phosphate 1-dehydrogenase: zwf.
* alpha-D-Glucose 6-phosphate <=> beta-D-Fructose 6-phosphate (R02740, EC 5.3.1.9). Catalysed by glucose-6-phosphate isomerase: pgi.
* alpha-D-Glucose 6-phosphate <=> D-Fructose 6-phosphate (R13199, EC 5.3.1.9). Catalysed by glucose-6-phosphate isomerase: pgi.
* D-Glucose 1-phosphate <=> D-Glucose 6-phosphate (R08639, EC 5.4.2.2). Catalysed by phosphoglucomutase: pgm.
* D-Glucose 6-phosphate <=> D-Glucose. ATP + D-Glucose <=> ADP + D-Glucose 6-phosphate (R00299, EC 2.7.1.2). Catalysed by glucokinase: glk (ACBV55_16490); glucokinase: ACBV55_11890.
* D-Gluconic acid <=> 6-Phospho-D-gluconate. ATP + D-Gluconic acid <=> ADP + 6-Phospho-D-gluconate (R01737, EC 2.7.1.12). Catalysed by gluconokinase: gntK (ACBV55_21320).
* D-Glucose <=> D-Glucono-1,5-lactone. D-Glucose + Ubiquinone <=> D-Glucono-1,5-lactone + Ubiquinol (R06620, EC 1.1.5.2). Catalysed by quinoprotein glucose dehydrogenase: ACBV55_03620.
* D-Glucose 6-phosphate <=> D-Fructose 6-phosphate (R00771, EC 5.3.1.9). Catalysed by glucose-6-phosphate isomerase: pgi.
* 1D-myo-Inositol 3-phosphate <=> myo-Inositol. 1D-myo-Inositol 3-phosphate + H2O <=> myo-Inositol + Orthophosphate (R01187, EC 3.1.3.25). Catalysed by myo-inositol-1(or 4)-monophosphatase: suhB (ACBV55_17255).
* Starch <=> D-Glucose 1-phosphate. Starch + Orthophosphate <=> Amylose + D-Glucose 1-phosphate (R02111, EC 2.4.1.1). Catalysed by glycogen phosphorylase: ACBV55_12095, malP (ACBV55_21245), glgP (ACBV55_21280); 4-alpha-glucanotransferase: malQ (ACBV55_21240).
* Starch <=> Maltose + Dextrin. Starch <=> Dextrin + Maltose (R02112, EC 3.2.1.1). Catalysed by alpha-amylase: amyA (ACBV55_14295), ACBV55_21965; maltose alpha-D-glucosyltransferase / alpha-amylase: ACBV55_10815.
* Maltodextrin <=> Maltose. Maltodextrin + H2O <=> Maltose (R11262, EC 3.2.1.1). Catalysed by alpha-amylase: amyA, ACBV55_21965; maltose alpha-D-glucosyltransferase / alpha-amylase: ACBV55_10815.
* alpha,alpha-Trehalose <=> D-Glucose. alpha,alpha-Trehalose + H2O <=> 2 D-Glucose (R00010, EC 3.2.1.28). Catalysed by alpha,alpha-trehalase: treA (ACBV55_08935), ACBV55_11295.
* L-Homoserine <=> O-Succinyl-L-homoserine. Succinyl-CoA + L-Homoserine <=> CoA + O-Succinyl-L-homoserine (R01777, EC 2.3.1.46). Catalysed by homoserine O-succinyltransferase/O-acetyltransferase: metA (ACBV55_01280).
* O-Succinyl-L-homoserine <=> Succinate + L-Cystathionine. O-Succinyl-L-homoserine + L-Cysteine <=> L-Cystathionine + Succinate (R03260, EC 2.5.1.48). Catalysed by cystathionine gamma-synthase: metB (ACBV55_00495).
* Succinate <=> Succinyl-CoA. ATP + Succinate + CoA <=> ADP + Orthophosphate + Succinyl-CoA (R00405, EC 6.2.1.5). Catalysed by succinyl-CoA synthetase alpha subunit: sucD (ACBV55_06345); succinyl-CoA synthetase beta subunit: sucC (ACBV55_06340).
* Succinate <=> Fumarate. Quinone + Succinate <=> Hydroquinone + Fumarate (R02164, EC 1.3.5.1). Catalysed by succinate dehydrogenase flavoprotein subunit: sdhA (ACBV55_06320); succinate dehydrogenase iron-sulfur subunit: ACBV55_06325; succinate dehydrogenase cytochrome b subunit: sdhC (ACBV55_06310); succinate dehydrogenase membrane anchor subunit: sdhD (ACBV55_06315); succinate dehydrogenase flavoprotein subunit: frdA (ACBV55_01900); succinate dehydrogenase iron-sulfur subunit: ACBV55_01895; succinate dehydrogenase subunit C: frdC (ACBV55_01890); succinate dehydrogenase subunit D: frdD (ACBV55_01885).
* L-Threonine <=> Glycine. L-Threonine <=> Glycine + Acetaldehyde (R00751, EC 4.1.2.48). Catalysed by threonine aldolase: ltaE (ACBV55_07075).
* L-Threonine <=> 2-Oxobutanoate. L-Threonine <=> 2-Oxobutanoate + Ammonia (R00996, EC 4.3.1.19). Catalysed by threonine dehydratase: ilvA.
* Links Echinenone and 3'-Hydroxyechinenone. Echinenone + 2 Reduced ferredoxin + H+ + Oxygen <=> 3'-Hydroxyechinenone + 2 Oxidized ferredoxin + H2O (R07561, EC 1.14.15.24). Catalysed by beta-carotene 3-hydroxylase: ACBV55_19340.
* Links 3'-Hydroxyechinenone and Adonixanthin. 3'-Hydroxyechinenone + 2 Reduced ferredoxin + H+ + Oxygen <=> Adonixanthin + 2 Oxidized ferredoxin + H2O (R07569, EC 1.14.15.24). Catalysed by beta-carotene 3-hydroxylase: ACBV55_19340.
* Echinenone <=> 3-Hydroxyechinenone. Echinenone + 2 Reduced ferredoxin + H+ + Oxygen <=> 3-Hydroxyechinenone + 2 Oxidized ferredoxin + H2O (R07562, EC 1.14.15.24). Catalysed by beta-carotene 3-hydroxylase: ACBV55_19340.
* 3-Hydroxyechinenone <=> Adonixanthin. 3-Hydroxyechinenone + 2 Reduced ferredoxin + H+ + Oxygen <=> Adonixanthin + 2 Oxidized ferredoxin + H2O (R07570, EC 1.14.15.24). Catalysed by beta-carotene 3-hydroxylase: ACBV55_19340.
* Zeaxanthin <=> Zeaxanthin diglucoside. Zeaxanthin + 2 UDP-glucose <=> Zeaxanthin diglucoside + 2 UDP (R07574, EC 2.4.1.276). Catalysed by zeaxanthin glucosyltransferase: ACBV55_19320.
* Penicillin <=> Penicilloic acid. Penicillin + H2O <=> Penicilloic acid (R06363, EC 3.5.2.6). Catalysed by beta-lactamase class A: bla (ACBV55_04495).
* Fe-coproporphyrin III <=> Coproporphyrin III. Fe-coproporphyrin III + 2 H+ <=> Coproporphyrin III + Fe2+ (R11329, EC 4.99.1.9). Catalysed by protoporphyrin/coproporphyrin ferrochelatase: hemH.
* Aminofructose 6-phosphate <=> Iminoerythrose 4-phosphate. Aminofructose 6-phosphate + D-Ribose 5-phosphate <=> Iminoerythrose 4-phosphate + Sedoheptulose 7-phosphate (R06590, EC 2.2.1.1). Catalysed by transketolase: ACBV55_11105, ACBV55_11110, tkt.
* AMP <=> ADP. ATP + AMP <=> 2 ADP (R00127, EC 2.7.4.3). Catalysed by adenylate kinase: adk (ACBV55_05445).
* IMP <=> 1-(5'-Phosphoribosyl)-5-formamido-4-imidazolecarboxamide. IMP + H2O <=> 1-(5'-Phosphoribosyl)-5-formamido-4-imidazolecarboxamide (R01127, EC 3.5.4.10). Catalysed by phosphoribosylaminoimidazolecarboxamide formyltransferase / IMP cyclohydrolase: purH (ACBV55_01240).
* IMP <=> Xanthosine 5'-phosphate. IMP + NAD+ + H2O <=> Xanthosine 5'-phosphate + NADH + H+ (R01130, EC 1.1.1.205). Catalysed by IMP dehydrogenase: guaB (ACBV55_17080).
* Xanthosine 5'-phosphate <=> Xanthine. Xanthosine 5'-phosphate + Diphosphate <=> Xanthine + 5-Phospho-alpha-D-ribose 1-diphosphate (R02142, EC 2.4.2.22, 2.4.2.8). Catalysed by hypoxanthine phosphoribosyltransferase: hpt (ACBV55_03625); xanthine phosphoribosyltransferase: gpt (ACBV55_04200).
* Xanthosine 5'-phosphate <=> Xanthosine. Xanthosine 5'-phosphate + H2O <=> Xanthosine + Orthophosphate (R02719, EC 3.1.3.5). Catalysed by 5'-nucleotidase: ACBV55_06140; 5'/3'-nucleotidase: surE (ACBV55_18320); 5'-nucleotidase / UDP-sugar diphosphatase: ushA (ACBV55_05465).
* Xanthosine <=> Xanthine. Xanthosine + Orthophosphate <=> Xanthine + alpha-D-Ribose 1-phosphate (R02297, EC 2.4.2.1). Catalysed by purine-nucleoside phosphorylase: deoD (ACBV55_02925); purine/pyrimidine-nucleoside phosphorylase: ppnP (ACBV55_04870).
* L-Asparagine <=> L-Aspartate. ATP + L-Aspartate + Ammonia <=> AMP + Diphosphate + L-Asparagine (R00483, EC 6.3.1.1). Catalysed by aspartate--ammonia ligase: asnA (ACBV55_22575).
* L-Asparagine <=> L-Aspartate. L-Asparagine + H2O <=> L-Aspartate + Ammonia (R00485, EC 3.5.1.1). Catalysed by L-asparaginase: ansA (ACBV55_13370); L-asparaginase / beta-aspartyl-peptidase: iaaA (ACBV55_06850).
* Sulfate <=> Adenylyl sulfate. ATP + Sulfate <=> Diphosphate + Adenylyl sulfate (R00529, EC 2.7.7.4). Catalysed by sulfate adenylyltransferase subunit 1: cysN (ACBV55_18355); sulfate adenylyltransferase subunit 2: cysD (ACBV55_18360).
* L-Asparagine <=> L-Aspartate. ATP + L-Aspartate + L-Glutamine + H2O <=> AMP + Diphosphate + L-Asparagine + L-Glutamate (R00578, EC 6.3.5.4). Catalysed by asparagine synthase (glutamine-hydrolysing): asnB (ACBV55_06135).
* N-Acetylornithine <=> L-Ornithine. N-Acetylornithine + H2O <=> Acetate + L-Ornithine (R00669, EC 3.5.1.16). Catalysed by acetylornithine deacetylase: argE (ACBV55_00555).
* (S)-Lactate <=> Pyruvate. (S)-Lactate + NAD+ <=> Pyruvate + NADH + H+ (R00703, EC 1.1.1.27). Catalysed by L-lactate dehydrogenase: ACBV55_11360.
* Ethanol <=> Acetaldehyde. Ethanol + NADP+ <=> Acetaldehyde + NADPH + H+ (R00746, EC 1.1.1.2). Catalysed by alcohol/geraniol dehydrogenase (NADP+): ACBV55_02440; alcohol dehydrogenase (NADP+): ACBV55_09110, ACBV55_11040.
* Ethanol <=> Acetaldehyde. Ethanol + NAD+ <=> Acetaldehyde + NADH + H+ (R00754, EC 1.1.1.1). Catalysed by S-(hydroxymethyl)glutathione dehydrogenase / alcohol dehydrogenase: ACBV55_10480; acetaldehyde dehydrogenase / alcohol dehydrogenase: adhE (ACBV55_09805); alcohol dehydrogenase, propanol-preferring: adhP (ACBV55_18400); alcohol dehydrogenase: fucO (ACBV55_00345), yiaY (ACBV55_21990).
* 5-Phosphoribosylamine <=> 5-Phospho-alpha-D-ribose 1-diphosphate. 5-Phosphoribosylamine + Diphosphate + L-Glutamate <=> L-Glutamine + 5-Phospho-alpha-D-ribose 1-diphosphate + H2O (R01072, EC 2.4.2.14). Catalysed by amidophosphoribosyltransferase: purF (ACBV55_16145).
* L-Leucine <=> 4-Methyl-2-oxopentanoate. L-Leucine + 2-Oxoglutarate <=> 4-Methyl-2-oxopentanoate + L-Glutamate (R01090, EC 2.6.1.42). Catalysed by branched-chain amino acid aminotransferase: ACBV55_00685.
* alpha-D-Glucose <=> beta-D-Glucose (R01602, EC 5.1.3.3). Catalysed by aldose 1-epimerase: galM (ACBV55_06470).
* beta-D-Glucose <=> beta-D-Glucose 6-phosphate. ATP + beta-D-Glucose <=> ADP + beta-D-Glucose 6-phosphate (R01600, EC 2.7.1.2). Catalysed by glucokinase: glk; glucokinase: ACBV55_11890.
* Apo-[acyl-carrier protein] <=> Acyl-carrier protein. CoA + Apo-[acyl-carrier protein] <=> Adenosine 3',5'-bisphosphate + Acyl-carrier protein (R01625, EC 2.7.8.7). Catalysed by holo-[acyl-carrier protein] synthase: acpS (ACBV55_17375); enterobactin synthetase component D / holo-[acyl-carrier protein] synthase: entD.
* alpha-D-Glucose <=> alpha-D-Glucose 6-phosphate. ATP + alpha-D-Glucose <=> ADP + alpha-D-Glucose 6-phosphate (R01786, EC 2.7.1.2). Catalysed by glucokinase: glk; glucokinase: ACBV55_11890.
* (S)-3-Hydroxybutanoyl-CoA <=> Acetoacetyl-CoA. (S)-3-Hydroxybutanoyl-CoA + NAD+ <=> Acetoacetyl-CoA + NADH + H+ (R01975, EC 1.1.1.35). Catalysed by 3-hydroxyacyl-CoA dehydrogenase / enoyl-CoA hydratase / 3-hydroxybutyryl-CoA epimerase: fadJ (ACBV55_16250); 3-hydroxyacyl-CoA dehydrogenase / enoyl-CoA hydratase / 3-hydroxybutyryl-CoA epimerase / enoyl-CoA isomerase: fadB (ACBV55_01035).
* N-Acetylornithine <=> N-Acetyl-L-glutamate 5-semialdehyde. N-Acetylornithine + 2-Oxoglutarate <=> N-Acetyl-L-glutamate 5-semialdehyde + L-Glutamate (R02283, EC 2.6.1.11). Catalysed by acetylornithine/N-succinyldiaminopimelate aminotransferase: ACBV55_20995.
* Prunasin <=> Mandelonitrile. Prunasin + H2O <=> Mandelonitrile + D-Glucose (R02558, EC 3.2.1.21). Catalysed by beta-glucosidase: bglX.
* (R,R)-Butane-2,3-diol <=> (R)-Acetoin. (R,R)-Butane-2,3-diol + NAD+ <=> (R)-Acetoin + NADH + H+ (R02946, EC 1.1.1.4). Catalysed by meso-butanediol dehydrogenase / (S,S)-butanediol dehydrogenase / diacetyl reductase: ACBV55_12230.
* Prunasin <=> Amygdalin. Prunasin + D-Glucose <=> Amygdalin + H2O (R02985, EC 3.2.1.21). Catalysed by beta-glucosidase: bglX.
* (S)-3-Hydroxybutanoyl-CoA <=> Crotonoyl-CoA. (S)-3-Hydroxybutanoyl-CoA <=> Crotonoyl-CoA + H2O (R03026, EC 4.2.1.17). Catalysed by 3-hydroxyacyl-CoA dehydrogenase / enoyl-CoA hydratase / 3-hydroxybutyryl-CoA epimerase: fadJ; 3-hydroxyacyl-CoA dehydrogenase / enoyl-CoA hydratase / 3-hydroxybutyryl-CoA epimerase / enoyl-CoA isomerase: fadB.
* (S,S)-Butane-2,3-diol <=> (S)-Acetoin. (S,S)-Butane-2,3-diol + NAD+ <=> (S)-Acetoin + NADH + H+ (R03707, EC 1.1.1.76). Catalysed by meso-butanediol dehydrogenase / (S,S)-butanediol dehydrogenase / diacetyl reductase: ACBV55_12230; meso-butanediol dehydrogenase / (S,S)-butanediol dehydrogenase / diacetyl reductase: ACBV55_05610.
* 5-Phosphoribosylamine <=> 5'-Phosphoribosylglycinamide. ATP + 5-Phosphoribosylamine + Glycine <=> ADP + Orthophosphate + 5'-Phosphoribosylglycinamide (R04144, EC 6.3.4.13). Catalysed by phosphoribosylamine---glycine ligase: purD (ACBV55_01235).
* 5'-Phosphoribosylglycinamide <=> 5'-Phosphoribosyl-N-formylglycinamide. 10-Formyltetrahydrofolate + 5'-Phosphoribosylglycinamide <=> Tetrahydrofolate + 5'-Phosphoribosyl-N-formylglycinamide (R04325, EC 2.1.2.2). Catalysed by phosphoribosylglycinamide formyltransferase 1: purN (ACBV55_17040).
* 5'-Phosphoribosyl-N-formylglycinamide <=> 2-(Formamido)-N1-(5'-phosphoribosyl)acetamidine. ATP + 5'-Phosphoribosyl-N-formylglycinamide + L-Glutamine + H2O <=> ADP + Orthophosphate + 2-(Formamido)-N1-(5'-phosphoribosyl)acetamidine + L-Glutamate (R04463, EC 6.3.5.3). Catalysed by phosphoribosylformylglycinamidine synthase: purL (ACBV55_17335).
* 2-(Formamido)-N1-(5'-phosphoribosyl)acetamidine <=> Aminoimidazole ribotide. ATP + 2-(Formamido)-N1-(5'-phosphoribosyl)acetamidine <=> ADP + Orthophosphate + Aminoimidazole ribotide (R04208, EC 6.3.3.1). Catalysed by phosphoribosylformylglycinamidine cyclo-ligase: purM (ACBV55_17035).
* Aminoimidazole ribotide <=> 5-Carboxyamino-1-(5-phospho-D-ribosyl)imidazole. ATP + Aminoimidazole ribotide + HCO3- <=> ADP + Orthophosphate + 5-Carboxyamino-1-(5-phospho-D-ribosyl)imidazole (R07404, EC 6.3.4.18). Catalysed by 5-(carboxyamino)imidazole ribonucleotide synthase: purK (ACBV55_05565).
* 5-Carboxyamino-1-(5-phospho-D-ribosyl)imidazole <=> 1-(5-Phospho-D-ribosyl)-5-amino-4-imidazolecarboxylate (R07405, EC 5.4.99.18). Catalysed by 5-(carboxyamino)imidazole ribonucleotide mutase: purE (ACBV55_05570).
* 1-(5-Phospho-D-ribosyl)-5-amino-4-imidazolecarboxylate <=> 1-(5'-Phosphoribosyl)-5-amino-4-(N-succinocarboxamide)-imidazole. ATP + 1-(5-Phospho-D-ribosyl)-5-amino-4-imidazolecarboxylate + L-Aspartate <=> ADP + Orthophosphate + 1-(5'-Phosphoribosyl)-5-amino-4-(N-succinocarboxamide)-imidazole (R04591, EC 6.3.2.6). Catalysed by phosphoribosylaminoimidazole-succinocarboxamide synthase: purC (ACBV55_16980).
* 1-(5'-Phosphoribosyl)-5-amino-4-(N-succinocarboxamide)-imidazole <=> 1-(5'-Phosphoribosyl)-5-amino-4-imidazolecarboxamide. 1-(5'-Phosphoribosyl)-5-amino-4-(N-succinocarboxamide)-imidazole <=> Fumarate + 1-(5'-Phosphoribosyl)-5-amino-4-imidazolecarboxamide (R04559, EC 4.3.2.2). Catalysed by adenylosuccinate lyase: purB (ACBV55_08155).
* 1-(5'-Phosphoribosyl)-5-amino-4-imidazolecarboxamide <=> 1-(5'-Phosphoribosyl)-5-formamido-4-imidazolecarboxamide. 10-Formyltetrahydrofolate + 1-(5'-Phosphoribosyl)-5-amino-4-imidazolecarboxamide <=> Tetrahydrofolate + 1-(5'-Phosphoribosyl)-5-formamido-4-imidazolecarboxamide (R04560, EC 2.1.2.3). Catalysed by phosphoribosylaminoimidazolecarboxamide formyltransferase / IMP cyclohydrolase: purH.
* 5'-Phosphoribosylglycinamide <=> 5'-Phosphoribosyl-N-formylglycinamide. Formate + ATP + 5'-Phosphoribosylglycinamide <=> ADP + Orthophosphate + 5'-Phosphoribosyl-N-formylglycinamide (R06974, EC 6.3.1.21). Catalysed by phosphoribosylglycinamide formyltransferase 2: purT (ACBV55_08590).
* (2S,3S)-3-Hydroxy-2-methylbutanoyl-CoA <=> 2-Methylacetoacetyl-CoA. (2S,3S)-3-Hydroxy-2-methylbutanoyl-CoA + NAD+ <=> 2-Methylacetoacetyl-CoA + NADH + H+ (R04203, EC 1.1.1.35). Catalysed by 3-hydroxyacyl-CoA dehydrogenase / enoyl-CoA hydratase / 3-hydroxybutyryl-CoA epimerase: fadJ; 3-hydroxyacyl-CoA dehydrogenase / enoyl-CoA hydratase / 3-hydroxybutyryl-CoA epimerase / enoyl-CoA isomerase: fadB.
* (2S,3S)-3-Hydroxy-2-methylbutanoyl-CoA <=> 2-Methylbut-2-enoyl-CoA. (2S,3S)-3-Hydroxy-2-methylbutanoyl-CoA <=> 2-Methylbut-2-enoyl-CoA + H2O (R04204, EC 4.2.1.17). Catalysed by 3-hydroxyacyl-CoA dehydrogenase / enoyl-CoA hydratase / 3-hydroxybutyryl-CoA epimerase: fadJ; 3-hydroxyacyl-CoA dehydrogenase / enoyl-CoA hydratase / 3-hydroxybutyryl-CoA epimerase / enoyl-CoA isomerase: fadB.
* 2-Octaprenyl-6-methoxy-1,4-benzoquinone <=> 2-Octaprenyl-3-methyl-6-methoxy-1,4-benzoquinone. 2-Octaprenyl-6-methoxy-1,4-benzoquinone + S-Adenosyl-L-methionine <=> 2-Octaprenyl-3-methyl-6-methoxy-1,4-benzoquinone + S-Adenosyl-L-homocysteine (R04990). Catalysed by demethylmenaquinone methyltransferase / 2-methoxy-6-polyprenyl-1,4-benzoquinol methylase: ubiE.
* 2-Octaprenyl-3-methyl-5-hydroxy-6-methoxy-1,4-benzoquinone <=> Ubiquinone-8. 2-Octaprenyl-3-methyl-5-hydroxy-6-methoxy-1,4-benzoquinone + S-Adenosyl-L-methionine <=> Ubiquinone-8 + S-Adenosyl-L-homocysteine (R05614, EC 2.1.1.64). Catalysed by 2-polyprenyl-6-hydroxyphenyl methylase / 3-demethylubiquinone-9 3-methyltransferase: ubiG.
* meso-2,3-Butanediol <=> (R)-Acetoin. meso-2,3-Butanediol + NAD+ <=> (R)-Acetoin + NADH + H+ (R10505, EC 1.1.1.-). Catalysed by meso-butanediol dehydrogenase / (S,S)-butanediol dehydrogenase / diacetyl reductase: ACBV55_12230; meso-butanediol dehydrogenase / (S,S)-butanediol dehydrogenase / diacetyl reductase: ACBV55_05610.
* Links Sinigrin and Sinigrin-6-phosphate. Sinigrin + Protein N(pi)-phospho-L-histidine <=> Sinigrin-6-phosphate + Protein histidine (R13791, EC 2.7.1.-). Catalysed by beta-glucoside PTS system EIICBA component: ACBV55_05320.
* UDP-glucose <=> D-Glucose 1-phosphate. UTP + D-Glucose 1-phosphate <=> Diphosphate + UDP-glucose (R00289, EC 2.7.7.9). Catalysed by UTP--glucose-1-phosphate uridylyltransferase: galU (ACBV55_09780), galF (ACBV55_15100).
* D-Fructose <=> D-Fructose 6-phosphate. ATP + D-Fructose <=> ADP + D-Fructose 6-phosphate (R00760, EC 2.7.1.4). Catalysed by fructokinase: mak (ACBV55_04880), ACBV55_19905.
* Sucrose <=> D-Fructose. Sucrose + H2O <=> D-Fructose + D-Glucose (R00801, EC 3.2.1.20, 3.2.1.26). Catalysed by alpha-glucosidase: malZ (ACBV55_04915), ACBV55_05900, ACBV55_06825; beta-fructofuranosidase: ACBV55_19920.
* UDP-glucose <=> alpha,alpha'-Trehalose 6-phosphate. UDP-glucose + alpha-D-Glucose 6-phosphate <=> UDP + alpha,alpha'-Trehalose 6-phosphate (R02737, EC 2.4.1.15). Catalysed by trehalose 6-phosphate synthase: ACBV55_11070, otsA (ACBV55_14115).
* alpha,alpha'-Trehalose 6-phosphate <=> alpha,alpha-Trehalose. alpha,alpha'-Trehalose 6-phosphate + H2O <=> alpha,alpha-Trehalose + Orthophosphate (R02778, EC 3.1.3.12). Catalysed by trehalose 6-phosphate phosphatase: otsB (ACBV55_14120).
* Prephytoene diphosphate <=> all-trans-Phytoene + Diphosphate (R07270, EC 2.5.1.32). Catalysed by 15-cis-phytoene synthase: crtB.
* Enzyme N6-(dihydrolipoyl)lysine + NAD+ <=> Enzyme N6-(lipoyl)lysine + NADH + H+ (R07618, EC 1.8.1.4). Catalysed by dihydrolipoyl dehydrogenase: lpdA.
* Sinigrin-6-phosphate + H2O <=> Allyl isothiocyanate + Sulfate + D-Glucose 6-phosphate (R13792, EC 3.2.1.86). Catalysed by 6-phospho-beta-glucosidase: ACBV55_06800, ACBV55_12580, ACBV55_18665, ACBV55_18825.

Other genes on the map:
* glpE (ACBV55_21265): (GenBank) thiosulfate sulfurtransferase GlpE [K02439; EC 2.8.1.1]
* plsX (ACBV55_07960): (GenBank) phosphate acyltransferase PlsX [K03621; EC 2.3.1.274]
* ACBV55_20035: SCP2 domain-containing protein [K24843]

Modules complete in this genome:
* Valine/isoleucine biosynthesis, pyruvate => valine / 2-oxobutanoate => isoleucine (M00019)
* Cysteine biosynthesis, serine => cysteine (M00021)
* Shikimate pathway, phosphoenolpyruvate + erythrose-4P => chorismate (M00022)
* Tryptophan biosynthesis, chorismate => tryptophan (M00023)
* Phenylalanine biosynthesis, chorismate => phenylpyruvate => phenylalanine (M00024)
* Riboflavin biosynthesis, plants and bacteria, GTP => riboflavin/FMN/FAD (M00125)
* C10-C20 isoprenoid biosynthesis, bacteria (M00364)
* Histidine biosynthesis, PRPP => histidine (M00026)
* Glyoxylate cycle (M00012)
* Menaquinone biosynthesis, chorismate (+ polyprenyl-PP) => menaquinol (M00116)
* Ubiquinone biosynthesis, prokaryotes, chorismate (+ polyprenyl-PP) => ubiquinol (M00117)
* Pantothenate biosynthesis, valine/L-aspartate => pantothenate (M00119)
* Threonine biosynthesis, aspartate => homoserine => threonine (M00018)
* Heme biosynthesis, plants and bacteria, glutamate => heme (M00121)
* C5 isoprenoid biosynthesis, non-mevalonate pathway (M00096)
* Lycopene biosynthesis, geranylgeranyl-PP => lycopene (M00097)
* Trehalose biosynthesis, D-glucose-1P => trehalose (M00565)
* Leucine biosynthesis, 2-oxoisovalerate => 2-oxoisocaproate (M00432)
* Siroheme biosynthesis, glutamyl-tRNA => siroheme (M00846)
* dTDP-L-Rha biosynthesis, Glc-1P => dTDP-L-Rha (M00793)
* Ubiquinone biosynthesis, O2-independent, prokaryotes, chorismate (+ polyprenyl-PP) => ubiquinol (M00989)
* Zeaxanthin biosynthesis, lycopene => beta-carotene => zeaxanthin (M01045)
